Terpenoid backbone biosynthesis in Companilactobacillus paralimentarius DSM 13238 = JCM 10415
Subsystem of Lactobacillus paralimentarius DSM 13238 = JCM 10415 (Tjmoutinho/Lactobacillus), a genome-scale metabolic model of Companilactobacillus paralimentarius DSM 13238 = JCM 10415. It holds 9 reactions and 8 genes.
The model file names no subsystems; reactions are grouped by the subsystem or pathway that their identifiers have in BiGG, VMH, KEGG or MetaCyc, so a group may be only a fragment of its pathway.

1. ATP:(R)-mevalonate 5-phosphotransferase, EC 2.7.1.36
   ATP + Mevalonic acid <=> ADP + H+ + 5-phosphomevalonate  (cytosol)
   Genes: 1122151_._3_._peg_._877 or 1122151_._3_._peg_._1389

2. ATP:(R)-5-phosphomevalonate phosphotransferase, EC 2.7.4.2
   ATP + H+ + 5-phosphomevalonate <=> ADP + 5-diphosphomevalonate  (cytosol)
   Genes: 1122151_._3_._peg_._879

3. ATP:(R)-5-diphosphomevalonate carboxy-lyase (adding ATP; isopentenyl-diphosphate-forming), EC 4.1.1.33
   ATP + 5-diphosphomevalonate => ADP + Phosphate + CO2 + Isopentenyldiphosphate  (cytosol)
   Genes: 1122151_._3_._peg_._878

4. Isopentenyl-diphosphate delta3-delta2-isomerase, EC 5.3.3.2
   Isopentenyldiphosphate <=> DMAPP  (cytosol)
   Genes: 1122151_._3_._peg_._880

5. Dimethylallyl-diphosphate:isopentenyl-diphosphate, EC 2.5.1.1
   Isopentenyldiphosphate + DMAPP => PPi + H+ + Geranyldiphosphate  (cytosol)
   Genes: 1122151_._3_._peg_._1424

6. Geranyl-diphosphate:isopentenyl-diphosphate geranyltrans-transferase, EC 2.5.1.10
   Isopentenyldiphosphate + Geranyldiphosphate => PPi + H+ + Farnesyldiphosphate  (cytosol)
   Genes: 1122151_._3_._peg_._1424 or 1122151_._3_._peg_._1424

7. Undecaprenyl diphosphate synthase, EC 2.5.1.31
   8 Isopentenyldiphosphate + Farnesyldiphosphate <=> 8 PPi + 8 H+ + Bactoprenyl diphosphate  (cytosol)
   Genes: 1122151_._3_._peg_._1039

8. (2E,6E)-farnesyl-diphosphate:isopentenyl-diphosphate farnesyltranstransferase (adding 3 isopentenyl units), EC 2.5.1.83
   3 Isopentenyldiphosphate + Farnesyldiphosphate => 3 PPi + 3 H+ + all-trans-Hexaprenyl diphosphate  (cytosol)

9. (R)-Mevalonate:NAD+ oxidoreductase (CoA-acetylating), EC 1.1.1.88
   2 NAD + CoA + Mevalonic acid <=> 2 NADH + 2 H+ + HMG-CoA  (cytosol)
   Genes: 1122151_._3_._peg_._427

Genes: 1122151_._3_._peg_._880, 1122151_._3_._peg_._878, 1122151_._3_._peg_._877, 1122151_._3_._peg_._1389, 1122151_._3_._peg_._427, 1122151_._3_._peg_._1424, 1122151_._3_._peg_._879, 1122151_._3_._peg_._1039